Pentose phosphate pathway in an organism or community that the file does not name
Subsystem of L_paracasei (cdanielmachado/carveme_paper), a genome-scale metabolic model of an organism or community that the file does not name. It holds 12 reactions and 13 genes.
The model file names no subsystems; reactions are grouped by the subsystem or pathway that their identifiers have in BiGG, VMH, KEGG or MetaCyc, so a group may be only a fragment of its pathway.

1. 2-dehydro-3-deoxy-phosphogluconate aldolase, EC 4.1.2.55
   2-Dehydro-3-deoxy-D-gluconate 6-phosphate -> Glyceraldehyde 3-phosphate + Pyruvate  (cytosol)
   Genes: ATCCSD5275_02649 or ATCCSD5275_02833

2. Transaldolase, EC 2.2.1.2
   Glyceraldehyde 3-phosphate + Sedoheptulose 7-phosphate <-> D-Erythrose 4-phosphate + D-Fructose 6-phosphate  (cytosol)
   Genes: ATCCSD5275_02822

3. Sedoheptulose 1,7-bisphosphate D-glyceraldehyde-3-phosphate-lyase, EC 4.1.2.13
   Sedoheptulose 1,7-bisphosphate <-> Dihydroxyacetone phosphate + D-Erythrose 4-phosphate  (cytosol)
   Genes: ATCCSD5275_02119 or ATCCSD5275_02881

4. Transketolase, EC 2.2.1.1
   D-Erythrose 4-phosphate + D-Xylulose 5-phosphate <-> D-Fructose 6-phosphate + Glyceraldehyde 3-phosphate  (cytosol)

5. Transketolase, EC 2.2.1.1
   Alpha-D-Ribose 5-phosphate + D-Xylulose 5-phosphate <-> Glyceraldehyde 3-phosphate + Sedoheptulose 7-phosphate  (cytosol)

6. Glucose 6-phosphate dehydrogenase, EC 1.1.1.49
   D-Glucose 6-phosphate + NADP+ <-> 6-phospho-D-glucono-1,5-lactone + H+ + NADPH  (cytosol)
   Genes: ATCCSD5275_00132

7. 6-phosphogluconolactonase, EC 3.1.1.31
   6-phospho-D-glucono-1,5-lactone + H2O -> 6-Phospho-D-gluconate + H+  (cytosol)
   Genes: ATCCSD5275_00927

8. Phosphogluconate dehydrogenase, EC 1.1.1.44
   6-Phospho-D-gluconate + NADP+ -> CO2 + NADPH + D-Ribulose 5-phosphate  (cytosol)
   Genes: ATCCSD5275_01359 or ATCCSD5275_01426

9. Ribulose 5-phosphate 3-epimerase, EC 5.1.3.1
   D-Ribulose 5-phosphate <-> D-Xylulose 5-phosphate  (cytosol)
   Genes: ATCCSD5275_01487

10. Ribose-5-phosphate isomerase, EC 5.3.1.6
   Alpha-D-Ribose 5-phosphate <-> D-Ribulose 5-phosphate  (cytosol)
   Genes: ATCCSD5275_00487 or ATCCSD5275_02093

11. Glucose 6 phosphate isomerase, EC 5.3.1.9
   D-Glucose 6-phosphate <-> Beta D glucose 6 phosphate  (cytosol)
   Genes: ATCCSD5275_00626

12. Sedoheptulose-bisphosphatase, EC 3.1.3.37
   H2O + Sedoheptulose 1,7-bisphosphate -> Phosphate + Sedoheptulose 7-phosphate  (cytosol)

Genes: ATCCSD5275_02649, ATCCSD5275_02833, ATCCSD5275_02119, ATCCSD5275_02881, ATCCSD5275_00132, ATCCSD5275_00626, ATCCSD5275_01359, ATCCSD5275_01426, ATCCSD5275_00927, ATCCSD5275_01487, ATCCSD5275_00487, ATCCSD5275_02093, ATCCSD5275_02822